One subsystem of mitocore_updated_16_01 (prashantbajpai/metabolic-model-of-mitochondria), a genome-scale metabolic model of Homo sapiens: 4 reactions and 4 genes.
The model file names no subsystems; reactions are grouped by the subsystem or pathway that their identifiers have in BiGG, VMH, KEGG or MetaCyc, so a group may be only a fragment of its pathway.

reaction | equation | compartment | EC | gene rule | PMID
HISD L-Histidine --> Urocanate + Ammonia | L-Histidine => Ammonia + Urocanate | cytosol | - | HAL | -
URCN Urocanate + H2O --> 4-Imidazolone-5-propanoate | H2O + Urocanate => 4-Imidazolone-5-propanoate | cytosol | 4.2.1.49 | UROC1 | -
IZPN 4-Imidazolone-5-propanoate + H2O --> N-Formimino-L-glutamate | 4-Imidazolone-5-propanoate + H2O => N-Formimino-L-glutamate + H | cytosol | 3.5.2, 3.5.2.7 | AMDHD1 | -
GluForTx 5-Formiminotetrahydrofolate + L-Glutamate --> Tetrahydrofolate + N-Formimino-L-glutamate | N-Formimino-L-glutamate + H + Tetrahydrofolate <=> 5-Formiminotetrahydrofolate + L-Glutamate | cytosol | 2.1.2.5, 4.3.1.4 | FTCD | -

Subsystem: Histidine metabolism